# Biosynthesis of various other secondary metabolites - Staphylococcus aureus subsp. aureus MRSA252 (MRSA)
KEGG pathway sar00997
Organism: Staphylococcus aureus subsp. aureus MRSA252 (MRSA) (Prokaryotes > Bacteria > Bacilli > Staphylococcus)
The steps and any description are KEGG's general ones. This genome's genes are matched to them by orthology.
Class: Metabolism > Biosynthesis of other secondary metabolites

## Reactions
  L-Ornithine <=> D-Ornithine (R00672, EC 5.1.1.12). Catalysed by ornithine racemase: SAR2269.
  D-Ornithine => N5-Citryl-D-ornithine. D-Ornithine + Citrate + ATP <=> N5-Citryl-D-ornithine + AMP + Diphosphate (R12353, EC 6.3.2.58). Catalysed by D-ornithine---citrate ligase: SAR2272.
  N5-Citryl-D-ornithine => Staphyloferrin A. N5-Citryl-D-ornithine + Citrate + ATP <=> Staphyloferrin A + AMP + Diphosphate (R12354, EC 6.3.2.57). Catalysed by staphyloferrin A synthase: SAR2270.
  L-Serine => O-Phospho-L-serine. ATP + L-Serine <=> ADP + O-Phospho-L-serine (R12344, EC 2.7.1.225). Catalysed by L-serine kinase (ATP) / ParB family transcriptional regulator, heme-responsive regulator: SAR0127.
  O-Phospho-L-serine => N-[(2S)-2-Amino-2-carboxyethyl]-L-glutamate. O-Phospho-L-serine + L-Glutamate <=> N-[(2S)-2-Amino-2-carboxyethyl]-L-glutamate + Orthophosphate (R11705, EC 2.5.1.140). Catalysed by N-(2-amino-2-carboxyethyl)-L-glutamate synthase: SAR0119.
  N-[(2S)-2-Amino-2-carboxyethyl]-L-glutamate => L-2,3-Diaminopropanoate. N-[(2S)-2-Amino-2-carboxyethyl]-L-glutamate + NAD+ + H2O <=> 2-Oxoglutarate + L-2,3-Diaminopropanoate + NADH + H+ (R11655, EC 1.5.1.51). Catalysed by N-[(2S)-2-amino-2-carboxyethyl]-L-glutamate dehydrogenase: SAR0120.
  L-2,3-Diaminopropanoate => 2-[(L-Alanin-3-ylcarbamoyl)methyl]-2-hydroxybutanedioate. ATP + L-2,3-Diaminopropanoate + Citrate <=> AMP + Diphosphate + 2-[(L-Alanin-3-ylcarbamoyl)methyl]-2-hydroxybutanedioate (R12308, EC 6.3.2.54). Catalysed by L-2,3-diaminopropanoate---citrate ligase: SAR0123.
  2-[(L-Alanin-3-ylcarbamoyl)methyl]-2-hydroxybutanedioate => 2-[(2-Aminoethylcarbamoyl)methyl]-2-hydroxybutanedioate. 2-[(L-Alanin-3-ylcarbamoyl)methyl]-2-hydroxybutanedioate <=> 2-[(2-Aminoethylcarbamoyl)methyl]-2-hydroxybutanedioate + CO2 (R12309, EC 4.1.1.117). Catalysed by 2-[(L-alanin-3-ylcarbamoyl)methyl]-2-hydroxybutanedioate decarboxylase: SAR0126.
  2-[(2-Aminoethylcarbamoyl)methyl]-2-hydroxybutanedioate => 2-[(L-Alanin-3-ylcarbamoyl)methyl]-3-(2-aminoethylcarbamoyl)-2-hydroxypropanoate. ATP + 2-[(2-Aminoethylcarbamoyl)methyl]-2-hydroxybutanedioate + L-2,3-Diaminopropanoate <=> AMP + Diphosphate + 2-[(L-Alanin-3-ylcarbamoyl)methyl]-3-(2-aminoethylcarbamoyl)-2-hydroxypropanoate (R12311, EC 6.3.2.55). Catalysed by 2-[(L-alanin-3-ylcarbamoyl)methyl]-3-(2-aminoethylcarbamoyl)-2-hydroxypropanoate/diaminobutyryl-citryl-ethanolamine synthase: SAR0124.
  2-[(L-Alanin-3-ylcarbamoyl)methyl]-3-(2-aminoethylcarbamoyl)-2-hydroxypropanoate => Staphyloferrin B. ATP + 2-[(L-Alanin-3-ylcarbamoyl)methyl]-3-(2-aminoethylcarbamoyl)-2-hydroxypropanoate + 2-Oxoglutarate <=> AMP + Diphosphate + Staphyloferrin B (R12312, EC 6.3.2.56). Catalysed by staphyloferrin B/achromobactin synthase: SAR0121.
